One subsystem of L_lactis_3A (DriesClose/Validation-PaRMMoSaHN), a genome-scale metabolic model of an organism or community that the file does not name: 44 reactions and 23 genes.

1. ATP phosphohydrolase (protein-secreting), EC 7.1.2.2, 3.6.3.14
   H2O + ATP → Phosphate + H+ + ADP  (cytosol)
   Genes: (EABAIN_09625 and EABAIN_09635) or EABAIN_01215 or EABAIN_01505 or EABAIN_01510 or EABAIN_01770 or EABAIN_01775 or EABAIN_03895 or EABAIN_05365 or EABAIN_05520 or EABAIN_06840 or EABAIN_06845 or EABAIN_09280 or EABAIN_09285 or EABAIN_09605 or EABAIN_09790

2. ATP:2'-deoxy-5-hydroxymethylcytidine-5'-diphosphate phosphotransferase, EC 2.7.4.6
   ATP + 2'-Deoxy-5-hydroxymethylcytidine-5'-diphosphate ⇌ ADP + 2'-Deoxy-5-hydroxymethylcytidine-5'-triphosphate  (cytosol)
   Genes: EABAIN_11480

3. UDP phosphohydrolase, EC 3.6.1.6
   H2O + UDP → Phosphate + 2 H+ + UMP  (cytosol)
   Genes: EABAIN_05520

4. ATP:UDP phosphotransferase, EC 2.7.4.6
   ATP + UDP ⇌ ADP + UTP  (cytosol)
   Genes: EABAIN_11480

5. UTP phosphohydrolase, EC 3.6.1.15
   H2O + UTP → Phosphate + H+ + UDP  (cytosol)
   Genes: EABAIN_05520

6. GDP phosphohydrolase, EC 3.6.1.6
   H2O + GDP → Phosphate + 2 H+ + GMP  (cytosol)
   Genes: EABAIN_05520

7. ATP:GDP phosphotransferase, EC 2.7.4.6
   ATP + GDP ⇌ ADP + GTP  (cytosol)
   Genes: EABAIN_11480

8. GTP phosphohydrolase (vesicle-releasing), EC 3.6.1.15
   H2O + GTP → Phosphate + H+ + GDP  (cytosol)
   Genes: EABAIN_05520

9. Thiamin diphosphate phosphohydrolase, EC 3.6.1.15
   H2O + TPP → Phosphate + 2 H+ + Thiamine phosphate  (cytosol)
   Genes: EABAIN_05520

10. nucleoside-triphosphatase (XTP), EC 3.6.1.15
   H2O + XTP → Phosphate + H+ + XDP  (cytosol)
   Genes: EABAIN_05520

11. dCMP deaminase (CMP), EC 3.5.4.12
   H2O + H+ + CMP → NH3 + UMP  (cytosol)
   Genes: EABAIN_06080

12. ATP:nucleoside-diphosphate phosphotransferase, EC 2.7.4.6
   ATP + NDP ⇌ ADP + NTP  (cytosol)
   Genes: EABAIN_11480

13. NTP phosphohydrolase, EC 3.6.1.15
   H2O + NTP → Phosphate + H+ + NDP  (cytosol)
   Genes: EABAIN_05520

14. CDP phosphohydrolase, EC 3.6.1.6
   H2O + CDP → Phosphate + 2 H+ + CMP  (cytosol)
   Genes: EABAIN_05520

15. CTP phosphohydrolase, EC 3.6.1.15
   H2O + CTP → Phosphate + H+ + CDP  (cytosol)
   Genes: EABAIN_05520

16. ATP:CDP phosphotransferase, EC 2.7.4.6
   ATP + CDP ⇌ ADP + CTP  (cytosol)
   Genes: EABAIN_11480

17. 2'-Deoxycytidine diphosphate:oxidized-thioredoxin 2'-oxidoreductase, EC 1.17.4.1
   CDP + trdrd → H2O + dCDP + trdox  (cytosol)
   Genes: EABAIN_05545 and EABAIN_05550

18. dCDP nucleotidohydrolase, EC 3.6.1.6
   H2O + dCDP → Phosphate + 2 H+ + dCMP  (cytosol)
   Genes: EABAIN_05520

19. dCMP aminohydrolase, EC 3.5.4.12
   H2O + H+ + dCMP → NH3 + dUMP  (cytosol)
   Genes: EABAIN_06080

20. ATP:dUMP phosphotransferase, EC 2.7.4.12, 2.7.4.13, 2.7.4.9
   H+ + ATP + dUMP ⇌ ADP + dUDP  (cytosol)
   Genes: EABAIN_02195

21. ATP:dUDP phosphotransferase, EC 2.7.4.6
   ATP + dUDP ⇌ ADP + dUTP  (cytosol)
   Genes: EABAIN_11480

22. dUTP nucleotidohydrolase, EC 3.6.1.15
   H2O + dUTP → Phosphate + H+ + dUDP  (cytosol)
   Genes: EABAIN_05520

23. 5,10-Methylenetetrahydrofolate:dUMP C-methyltransferase, EC 2.1.1.45
   5-10-Methylenetetrahydrofolate + dUMP → Dihydrofolate + dTMP  (cytosol)
   Genes: EABAIN_07955

24. ATP:dTMP phosphotransferase, EC 2.7.4.12, 2.7.4.13, 2.7.4.9
   H+ + ATP + dTMP ⇌ ADP + dTDP  (cytosol)
   Genes: EABAIN_02195 or EABAIN_10615

25. dTDP phosphohydrolase, EC 3.6.1.6
   H2O + dTDP → Phosphate + 2 H+ + dTMP  (cytosol)
   Genes: EABAIN_05520

26. TMDSf, EC 2.1.1.45
   5-10-Methylenetetrahydrofolate + dUMP + FMNH2 ⇌ H+ + FMN + Tetrahydrofolate + dTMP  (cytosol)
   Genes: EABAIN_07955

27. ATP:dTDP phosphotransferase, EC 2.7.4.6
   ATP + dTDP ⇌ ADP + TTP  (cytosol)
   Genes: EABAIN_11480

28. NUCLEOSIDE-TRIPHOSPHATASE-RXN, EC 3.6.1.15
   H2O + TTP → Phosphate + H+ + dTDP  (cytosol)
   Genes: EABAIN_05520

29. ATP:dCDP phosphotransferase, EC 2.7.4.6
   ATP + dCDP ⇌ ADP + dCTP  (cytosol)
   Genes: EABAIN_11480

30. nucleoside triphosphate phosphohydrolase, EC 3.6.1.15
   H2O + dCTP → Phosphate + H+ + dCDP  (cytosol)
   Genes: EABAIN_05520

31. 2'-Deoxyribonucleoside diphosphate:oxidized-thioredoxin 2'-oxidoreductase, EC 1.17.4.1
   H2O + trdox + 2'-Deoxyribonucleoside diphosphate ⇌ trdrd + Ribonucleoside diphosphate  (cytosol)
   Genes: EABAIN_05545 and EABAIN_05550

32. 2'-Deoxyadenosine 5'-diphosphate:oxidized-thioredoxin 2'-oxidoreductase, EC 1.17.4.1
   ADP + trdrd → H2O + dADP + trdox  (cytosol)
   Genes: EABAIN_05545 and EABAIN_05550

33. ATP:dADP phosphotransferase, EC 2.7.4.6
   ATP + dADP ⇌ ADP + dATP  (cytosol)
   Genes: EABAIN_11480

34. nucleoside triphosphate phosphohydrolase, EC 3.6.1.15
   H2O + dATP → Phosphate + H+ + dADP  (cytosol)
   Genes: EABAIN_05520

35. 2'-Deoxyguanosine 5'-diphosphate:oxidized-thioredoxin 2'-oxidoreductase, EC 1.17.4.1
   GDP + trdrd → H2O + dGDP + trdox  (cytosol)
   Genes: EABAIN_05545 and EABAIN_05550

36. ATP:dGDP phosphotransferase, EC 2.7.4.6
   ATP + dGDP ⇌ ADP + dGTP  (cytosol)
   Genes: EABAIN_11480

37. nucleoside triphosphate phosphohydrolase, EC 3.6.1.15
   H2O + dGTP → Phosphate + H+ + dGDP  (cytosol)
   Genes: EABAIN_05520

38. NDPase, EC 3.6.1.6
   H2O + dGDP → Phosphate + 2 H+ + dGMP  (cytosol)
   Genes: EABAIN_05520

39. 2'-Deoxyuridine 5'-diphosphate:oxidized-thioredoxin 2'-oxidoreductase, EC 1.17.4.1
   UDP + trdrd → H2O + dUDP + trdox  (cytosol)
   Genes: EABAIN_05545 and EABAIN_05550

40. ITP phosphohydrolase, EC 3.6.1.15
   H2O + ITP → Phosphate + H+ + IDP  (cytosol)
   Genes: EABAIN_05520

41. ATP:IDP phosphotransferase, EC 2.7.4.6
   ATP + IDP ⇌ ADP + ITP  (cytosol)
   Genes: EABAIN_11480

42. IDP phosphohydrolase, EC 3.6.1.6
   H2O + IDP → Phosphate + 2 H+ + IMP  (cytosol)
   Genes: EABAIN_05520

43. ATP:dIDP phosphotransferase, EC 2.7.4.6
   ATP + dIDP ⇌ ADP + dITP  (cytosol)
   Genes: EABAIN_11480

44. nucleoside-triphosphatase (dITP), EC 3.6.1.15
   H2O + dITP → Phosphate + H+ + dIDP  (cytosol)
   Genes: EABAIN_05520

Genes: EABAIN_09625, EABAIN_09635, EABAIN_01215, EABAIN_01505, EABAIN_01510, EABAIN_01770, EABAIN_01775, EABAIN_03895, EABAIN_05365, EABAIN_05520, EABAIN_06840, EABAIN_06845, EABAIN_09280, EABAIN_09285, EABAIN_09605, EABAIN_09790, EABAIN_11480, EABAIN_06080, EABAIN_02195, EABAIN_10615, EABAIN_07955, EABAIN_05545, EABAIN_05550

Subsystem: pyrimidine deoxyribonucleotides biosynthesis from CTP